One subsystem of Reduced_model_CF_ZeLa_P6_Bio148 (LewisLabUCSD/iCHO3K), a genome-scale metabolic model of an organism or community that the file does not name: 60 reactions and 36 genes.

reaction | equation | compartment | EC | gene rule | PMID
7-glutamyl-10FTHF transport, lysosomal | 10-formyltetrahydrofolate-[glu](7) [cytosol] => 10-formyltetrahydrofolate-[glu](7) [lysosome] | several | - | - | -
10-Formyltetrahydrofolate lysosomal transport via diffusion | 10-formyltetrahydrofolate [cytosol] <=> 10-formyltetrahydrofolate [lysosome] | several | - | - | -
7-glutamyl-DHF transport, lysosomal | heptaglutamyl folate (dhf) [cytosol] => heptaglutamyl folate (dhf) [lysosome] | several | - | - | -
7-glutamyl-THF transport, lysosomal | heptaglutamyl folate (thf) [cytosol] => heptaglutamyl folate (thf) [lysosome] | several | - | - | -
N-acetyl-galactosamine lysosomal efflux | n-acetyl-d-galactosamine [lysosome] => n-acetyl-d-galactosamine [cytosol] | several | - | - | -
N-acetyl-glucosamine lysosomal efflux | n-acetyl-d-glucosamine [lysosome] <=> n-acetyl-d-glucosamine [cytosol] | several | - | - | -
N-acetylneuraminate transport into lysososme | H+ [cytosol] + n-acetylneuraminate [cytosol] <=> H+ [lysosome] + n-acetylneuraminate [lysosome] | several | - | Slc17a5 | -
adenosine facilated transport from lysosome | adenosine [lysosome] <=> adenosine [cytosol] | several | - | Slc29a3 | -
V-type ATPase, H+ transporting, lysosomal | atp c10h12n5o13p3 [cytosol] + 3 H+ [cytosol] + h2o [cytosol] => phosphate [cytosol] + adp c10h12n5o10p2 [cytosol] + 4 H+ [lysosome] | several | 3.6.3.14 | ((Atp6v0a4 and Atp6v0b and Atp6v0c and Atp6v0e1 and Atp6v0d2) or (Atp6v0a4 and Atp6v0b and Atp6v0c and Atp6v0e1 and Atp6v0d1) or (Atp6v0b and Atp6v0c and Atp6v0e1 and Atp6v0a1 and Atp6v0d2) or (Atp6v0b and Atp6v0c and Atp6v0e1 and Atp6v0a1 and Atp6v0d1) or (Atp6v0b and Atp6v0c and Atp6v0e1 and Atp6v0a4 and Atp6v0d2) or (Atp6v0b and Atp6v0c and Atp6v0e1 and Tcirg1 and Atp6v0d1) or (Atp6v0b and Atp6v0c and Atp6v0e1 and Atp6v0d2 and Atp6v0a4) or (Atp6v0b and Atp6v0c and Atp6v0e1 and Atp6v0d1 and Atp6v0a2) or (Atp6v0b and Atp6v0c and Atp6v0e1 and Tcirg1 and Atp6v0d2) or (Atp6v0b and Atp6v0c and Atp6v0e1 and Atp6v0a4 and Atp6v0d1) or (Atp6v0b and Atp6v0c and Atp6v0e1 and Atp6v0d2 and Atp6v0a2) or (Atp6v0b and Atp6v0c and Atp6v0e1 and Atp6v0d1 and Atp6v0a4) or (Atp6v0b and Atp6v0c and Atp6v0e1 and Tcirg1 and Atp6v0d2) or (Atp6v0b and Atp6v0c and Atp6v0e1 and Tcirg1 and Atp6v0d1)) and ((Atp6v1d and Atp6v1f and Atp6v1e1 and Atp6v1c2 and Atp6v1a and Atp6v1h and Atp6v1g1 and Atp6v1b2) or (Atp6v1d and Atp6v1f and Atp6v1g3 and Atp6v1c2 and Atp6v1b1 and Atp6v1e2 and Atp6v1h and Atp6v1a) or (Atp6v1d and Atp6v1h and Atp6v1f and Atp6v1g2 and Atp6v1e2 and Atp6v1a and Atp6v1b2 and Atp6v1c1) or (Atp6v1d and Atp6v1f and Atp6v1c2 and Atp6v1g2 and Atp6v1a and Atp6v1e2 and Atp6v1h and Atp6v1b2) or (Atp6v1d and Atp6v1f and Atp6v1g2 and Atp6v1h and Atp6v1e1 and Atp6v1c1 and Atp6v1a and Atp6v1b2) or (Atp6v1d and Atp6v1h and Atp6v1f and Atp6v1g2 and Atp6v1e1 and Atp6v1a and Atp6v1c1 and Atp6v1b2) or (Atp6v1d and Atp6v1h and Atp6v1f and Atp6v1g3 and Atp6v1e1 and Atp6v1b1 and Atp6v1a and Atp6v1c1) or (Atp6v1d and Atp6v1f and Atp6v1c2 and Atp6v1e2 and Atp6v1g3 and Atp6v1h and Atp6v1a and Atp6v1b2) or (Atp6v1d and Atp6v1f and Atp6v1g3 and Atp6v1e1 and Atp6v1b1 and Atp6v1a and Atp6v1h and Atp6v1c1) or (Atp6v1d and Atp6v1f and Atp6v1h and Atp6v1e1 and Atp6v1c2 and Atp6v1g2 and Atp6v1b1 and Atp6v1a) or (Atp6v1d and Atp6v1f and Atp6v1g2 and Atp6v1c1 and Atp6v1a and Atp6v1e2 and Atp6v1h and Atp6v1b2) or (Atp6v1d and Atp6v1h and Atp6v1f and Atp6v1a and Atp6v1e2 and Atp6v1g1 and Atp6v1c1 and Atp6v1b2) or (Atp6v1d and Atp6v1h and Atp6v1f and Atp6v1g2 and Atp6v1c2 and Atp6v1b1 and Atp6v1e2 and Atp6v1a) or (Atp6v1d and Atp6v1f and Atp6v1g2 and Atp6v1b1 and Atp6v1e1 and Atp6v1c1 and Atp6v1a and Atp6v1h) or (Atp6v1d and Atp6v1f and Atp6v1e2 and Atp6v1g3 and Atp6v1h and Atp6v1a and Atp6v1b2 and Atp6v1c1) or (Atp6v1d and Atp6v1h and Atp6v1f and Atp6v1g2 and Atp6v1e2 and Atp6v1c1 and Atp6v1a and Atp6v1b2) or (Atp6v1d and Atp6v1f and Atp6v1h and Atp6v1e1 and Atp6v1b1 and Atp6v1a and Atp6v1g3 and Atp6v1c1) or (Atp6v1d and Atp6v1h and Atp6v1f and Atp6v1g2 and Atp6v1e1 and Atp6v1c1 and Atp6v1b1 and Atp6v1a) or (Atp6v1d and Atp6v1f and Atp6v1e1 and Atp6v1a and Atp6v1h and Atp6v1g3 and Atp6v1c1 and Atp6v1b2) or (Atp6v1d and Atp6v1h and Atp6v1f and Atp6v1g2 and Atp6v1b1 and Atp6v1e2 and Atp6v1c1 and Atp6v1a) or (Atp6v1d and Atp6v1f and Atp6v1g2 and Atp6v1e2 and Atp6v1h and Atp6v1a and Atp6v1b2 and Atp6v1c1) or (Atp6v1d and Atp6v1h and Atp6v1f and Atp6v1b1 and Atp6v1a and Atp6v1e2 and Atp6v1g1 and Atp6v1c1) or (Atp6v1d and Atp6v1h and Atp6v1f and Atp6v1g2 and Atp6v1b1 and Atp6v1e2 and Atp6v1c1 and Atp6v1a) or (Atp6v1d and Atp6v1f and Atp6v1g3 and Atp6v1c2 and Atp6v1b1 and Atp6v1a and Atp6v1e2 and Atp6v1h) or (Atp6v1d and Atp6v1f and Atp6v1c2 and Atp6v1b1 and Atp6v1e2 and Atp6v1g3 and Atp6v1h and Atp6v1a) or (Atp6v1d and Atp6v1f and Atp6v1g2 and Atp6v1b1 and Atp6v1h and Atp6v1e1 and Atp6v1a and Atp6v1c1) or (Atp6v1d and Atp6v1h and Atp6v1f and Atp6v1g3 and Atp6v1e1 and Atp6v1c1 and Atp6v1a and Atp6v1b2) or (Atp6v1d and Atp6v1h and Atp6v1f and Atp6v1g3 and Atp6v1e2 and Atp6v1a and Atp6v1b2 and Atp6v1c1) or (Atp6v1d and Atp6v1f and Atp6v1g3 and Atp6v1e1 and Atp6v1a and Atp6v1h and Atp6v1c1 and Atp6v1b2) or (Atp6v1d and Atp6v1h and Atp6v1f and Atp6v1b1 and Atp6v1e2 and Atp6v1g3 and Atp6v1c1 and Atp6v1a) or (Atp6v1d and Atp6v1f and Atp6v1e2 and Atp6v1g3 and Atp6v1h and Atp6v1c1 and Atp6v1a and Atp6v1b2) or (Atp6v1d and Atp6v1f and Atp6v1c2 and Atp6v1g2 and Atp6v1b1 and Atp6v1e2 and Atp6v1h and Atp6v1a) or (Atp6v1d and Atp6v1h and Atp6v1f and Atp6v1g3 and Atp6v1e1 and Atp6v1c2 and Atp6v1a and Atp6v1b2) or (Atp6v1d and Atp6v1h and Atp6v1f and Atp6v1c2 and Atp6v1a and Atp6v1e2 and Atp6v1g1 and Atp6v1b2) or (Atp6v1d and Atp6v1f and Atp6v1c1 and Atp6v1g2 and Atp6v1a and Atp6v1e2 and Atp6v1h and Atp6v1b2) or (Atp6v1d and Atp6v1f and Atp6v1g3 and Atp6v1b1 and Atp6v1e2 and Atp6v1h and Atp6v1c1 and Atp6v1a) or (Atp6v1d and Atp6v1h and Atp6v1f and Atp6v1e1 and Atp6v1g2 and Atp6v1b1 and Atp6v1a and Atp6v1c1) or (Atp6v1d and Atp6v1f and Atp6v1h and Atp6v1g3 and Atp6v1e1 and Atp6v1c2 and Atp6v1a and Atp6v1b2) or (Atp6v1d and Atp6v1h and Atp6v1f and Atp6v1e1 and Atp6v1c1 and Atp6v1a and Atp6v1g3 and Atp6v1b2) or (Atp6v1d and Atp6v1h and Atp6v1f and Atp6v1g2 and Atp6v1e2 and Atp6v1c1 and Atp6v1a and Atp6v1b2) or (Atp6v1d and Atp6v1f and Atp6v1g2 and Atp6v1h and Atp6v1e1 and Atp6v1a and Atp6v1b2 and Atp6v1c1) or (Atp6v1d and Atp6v1f and Atp6v1g2 and Atp6v1e1 and Atp6v1c1 and Atp6v1a and Atp6v1h and Atp6v1b2) or (Atp6v1d and Atp6v1f and Atp6v1g2 and Atp6v1e2 and Atp6v1h and Atp6v1a and Atp6v1b2 and Atp6v1c1) or (Atp6v1d and Atp6v1f and Atp6v1g3 and Atp6v1e1 and Atp6v1c1 and Atp6v1a and Atp6v1h and Atp6v1b2) or (Atp6v1d and Atp6v1f and Atp6v1g3 and Atp6v1e2 and Atp6v1h and Atp6v1c1 and Atp6v1a and Atp6v1b2) or (Atp6v1d and Atp6v1f and Atp6v1e1 and Atp6v1c1 and Atp6v1a and Atp6v1h and Atp6v1g1 and Atp6v1b2) or (Atp6v1d and Atp6v1f and Atp6v1g2 and Atp6v1b1 and Atp6v1h and Atp6v1e1 and Atp6v1c1 and Atp6v1a) or (Atp6v1d and Atp6v1f and Atp6v1e1 and Atp6v1c2 and Atp6v1a and Atp6v1h and Atp6v1g3 and Atp6v1b2) or (Atp6v1d and Atp6v1h and Atp6v1f and Atp6v1e1 and Atp6v1c2 and Atp6v1a and Atp6v1g1 and Atp6v1b2) or (Atp6v1d and Atp6v1f and Atp6v1g3 and Atp6v1b1 and Atp6v1e2 and Atp6v1h and Atp6v1a and Atp6v1c1) or (Atp6v1d and Atp6v1f and Atp6v1h and Atp6v1g3 and Atp6v1e1 and Atp6v1b1 and Atp6v1a and Atp6v1c1) or (Atp6v1d and Atp6v1f and Atp6v1h and Atp6v1e1 and Atp6v1a and Atp6v1g3 and Atp6v1c1 and Atp6v1b2) or (Atp6v1d and Atp6v1f and Atp6v1a and Atp6v1e2 and Atp6v1h and Atp6v1g1 and Atp6v1c1 and Atp6v1b2) or (Atp6v1d and Atp6v1f and Atp6v1g2 and Atp6v1b1 and Atp6v1e2 and Atp6v1h and Atp6v1c1 and Atp6v1a) or (Atp6v1d and Atp6v1f and Atp6v1h and Atp6v1g3 and Atp6v1e1 and Atp6v1c1 and Atp6v1b1 and Atp6v1a) or (Atp6v1d and Atp6v1h and Atp6v1f and Atp6v1e1 and Atp6v1c2 and Atp6v1g2 and Atp6v1a and Atp6v1b2) or (Atp6v1d and Atp6v1f and Atp6v1g2 and Atp6v1b1 and Atp6v1h and Atp6v1e1 and Atp6v1a and Atp6v1c1) or (Atp6v1d and Atp6v1f and Atp6v1c2 and Atp6v1a and Atp6v1e2 and Atp6v1h and Atp6v1g1 and Atp6v1b2) or (Atp6v1d and Atp6v1h and Atp6v1f and Atp6v1e1 and Atp6v1c1 and Atp6v1a and Atp6v1g1 and Atp6v1b2) or (Atp6v1d and Atp6v1h and Atp6v1f and Atp6v1b1 and Atp6v1g3 and Atp6v1e1 and Atp6v1c1 and Atp6v1a) or (Atp6v1d and Atp6v1h and Atp6v1f and Atp6v1c1 and Atp6v1b1 and Atp6v1a and Atp6v1e2 and Atp6v1g1) or (Atp6v1d and Atp6v1f and Atp6v1e1 and Atp6v1c2 and Atp6v1b1 and Atp6v1a and Atp6v1h and Atp6v1g3) or (Atp6v1d and Atp6v1h and Atp6v1f and Atp6v1g2 and Atp6v1b1 and Atp6v1e2 and Atp6v1a and Atp6v1c1) or (Atp6v1d and Atp6v1h and Atp6v1f and Atp6v1c2 and Atp6v1b1 and Atp6v1a and Atp6v1e2 and Atp6v1g1) or (Atp6v1d and Atp6v1f and Atp6v1h and Atp6v1e1 and Atp6v1c2 and Atp6v1a and Atp6v1g3 and Atp6v1b2) or (Atp6v1d and Atp6v1f and Atp6v1c2 and Atp6v1a and Atp6v1e2 and Atp6v1h and Atp6v1g3 and Atp6v1b2) or (Atp6v1d and Atp6v1f and Atp6v1g2 and Atp6v1h and Atp6v1e1 and Atp6v1a and Atp6v1b2 and Atp6v1c1) or (Atp6v1d and Atp6v1f and Atp6v1g2 and Atp6v1h and Atp6v1e1 and Atp6v1c2 and Atp6v1a and Atp6v1b2) or (Atp6v1d and Atp6v1f and Atp6v1g3 and Atp6v1c2 and Atp6v1a and Atp6v1e2 and Atp6v1h and Atp6v1b2) or (Atp6v1d and Atp6v1f and Atp6v1e1 and Atp6v1c1 and Atp6v1a and Atp6v1h and Atp6v1g3 and Atp6v1b2) or (Atp6v1d and Atp6v1h and Atp6v1f and Atp6v1g3 and Atp6v1b1 and Atp6v1e2 and Atp6v1c1 and Atp6v1a) or (Atp6v1d and Atp6v1f and Atp6v1h and Atp6v1c2 and Atp6v1b1 and Atp6v1a and Atp6v1e2 and Atp6v1g1) or (Atp6v1d and Atp6v1h and Atp6v1f and Atp6v1e2 and Atp6v1g3 and Atp6v1a and Atp6v1b2 and Atp6v1c1) or (Atp6v1d and Atp6v1h and Atp6v1f and Atp6v1c2 and Atp6v1e2 and Atp6v1g3 and Atp6v1a and Atp6v1b2) or (Atp6v1d and Atp6v1f and Atp6v1b1 and Atp6v1g1 and Atp6v1h and Atp6v1e1 and Atp6v1c1 and Atp6v1a) or (Atp6v1d and Atp6v1h and Atp6v1f and Atp6v1e1 and Atp6v1c1 and Atp6v1b1 and Atp6v1a and Atp6v1g1) or (Atp6v1d and Atp6v1f and Atp6v1g2 and Atp6v1b1 and Atp6v1a and Atp6v1e2 and Atp6v1h and Atp6v1c1) or (Atp6v1d and Atp6v1f and Atp6v1h and Atp6v1g3 and Atp6v1e1 and Atp6v1c2 and Atp6v1b1 and Atp6v1a) or (Atp6v1d and Atp6v1f and Atp6v1b1 and Atp6v1g1 and Atp6v1h and Atp6v1e1 and Atp6v1a and Atp6v1c1) or (Atp6v1d and Atp6v1f and Atp6v1g1 and Atp6v1h and Atp6v1e1 and Atp6v1a and Atp6v1b2 and Atp6v1c1) or (Atp6v1d and Atp6v1f and Atp6v1e1 and Atp6v1c2 and Atp6v1b1 and Atp6v1a and Atp6v1h and Atp6v1g1) or (Atp6v1d and Atp6v1h and Atp6v1f and Atp6v1g2 and Atp6v1c2 and Atp6v1e2 and Atp6v1a and Atp6v1b2) or (Atp6v1d and Atp6v1f and Atp6v1e1 and Atp6v1c2 and Atp6v1g2 and Atp6v1b1 and Atp6v1a and Atp6v1h) or (Atp6v1d and Atp6v1f and Atp6v1b1 and Atp6v1e2 and Atp6v1g3 and Atp6v1h and Atp6v1a and Atp6v1c1) or (Atp6v1d and Atp6v1f and Atp6v1b1 and Atp6v1g3 and Atp6v1e1 and Atp6v1c1 and Atp6v1a and Atp6v1h) or (Atp6v1d and Atp6v1h and Atp6v1f and Atp6v1g3 and Atp6v1c2 and Atp6v1b1 and Atp6v1e2 and Atp6v1a) or (Atp6v1d and Atp6v1h and Atp6v1f and Atp6v1e1 and Atp6v1b1 and Atp6v1a and Atp6v1g3 and Atp6v1c1) or (Atp6v1d and Atp6v1h and Atp6v1f and Atp6v1g3 and Atp6v1e2 and Atp6v1c1 and Atp6v1a and Atp6v1b2) or (Atp6v1d and Atp6v1f and Atp6v1e1 and Atp6v1b1 and Atp6v1a and Atp6v1h and Atp6v1g1 and Atp6v1c1) or (Atp6v1d and Atp6v1f and Atp6v1g2 and Atp6v1c2 and Atp6v1b1 and Atp6v1e2 and Atp6v1h and Atp6v1a) or (Atp6v1d and Atp6v1f and Atp6v1h and Atp6v1e1 and Atp6v1c1 and Atp6v1a and Atp6v1g3 and Atp6v1b2) or (Atp6v1d and Atp6v1f and Atp6v1c2 and Atp6v1g2 and Atp6v1e2 and Atp6v1h and Atp6v1a and Atp6v1b2) or (Atp6v1d and Atp6v1f and Atp6v1g2 and Atp6v1b1 and Atp6v1e2 and Atp6v1h and Atp6v1a and Atp6v1c1) or (Atp6v1d and Atp6v1h and Atp6v1f and Atp6v1e1 and Atp6v1a and Atp6v1g1 and Atp6v1c1 and Atp6v1b2) or (Atp6v1d and Atp6v1f and Atp6v1g2 and Atp6v1b1 and Atp6v1a and Atp6v1e2 and Atp6v1h and Atp6v1c1) or (Atp6v1d and Atp6v1f and Atp6v1g2 and Atp6v1b1 and Atp6v1h and Atp6v1e1 and Atp6v1c1 and Atp6v1a) or (Atp6v1d and Atp6v1h and Atp6v1f and Atp6v1g2 and Atp6v1e1 and Atp6v1c1 and Atp6v1a and Atp6v1b2) or (Atp6v1d and Atp6v1f and Atp6v1g2 and Atp6v1h and Atp6v1e1 and Atp6v1c1 and Atp6v1a and Atp6v1b2) or (Atp6v1d and Atp6v1f and Atp6v1g3 and Atp6v1c1 and Atp6v1a and Atp6v1e2 and Atp6v1h and Atp6v1b2) or (Atp6v1d and Atp6v1h and Atp6v1f and Atp6v1g3 and Atp6v1e1 and Atp6v1a and Atp6v1c1 and Atp6v1b2) or (Atp6v1d and Atp6v1f and Atp6v1g2 and Atp6v1c2 and Atp6v1a and Atp6v1e2 and Atp6v1h and Atp6v1b2) or (Atp6v1d and Atp6v1f and Atp6v1g3 and Atp6v1e2 and Atp6v1h and Atp6v1a and Atp6v1b2 and Atp6v1c1) or (Atp6v1d and Atp6v1f and Atp6v1g2 and Atp6v1e1 and Atp6v1a and Atp6v1h and Atp6v1b2 and Atp6v1c1) or (Atp6v1d and Atp6v1f and Atp6v1g2 and Atp6v1b1 and Atp6v1e1 and Atp6v1a and Atp6v1h and Atp6v1c1) or (Atp6v1d and Atp6v1f and Atp6v1h and Atp6v1c2 and Atp6v1a and Atp6v1e2 and Atp6v1g1 and Atp6v1b2) or (Atp6v1d and Atp6v1f and Atp6v1g3 and Atp6v1c1 and Atp6v1b1 and Atp6v1a and Atp6v1e2 and Atp6v1h) or (Atp6v1d and Atp6v1h and Atp6v1f and Atp6v1g2 and Atp6v1b1 and Atp6v1e2 and Atp6v1a and Atp6v1c1) or (Atp6v1d and Atp6v1f and Atp6v1g3 and Atp6v1a and Atp6v1e2 and Atp6v1h and Atp6v1c1 and Atp6v1b2) or (Atp6v1d and Atp6v1f and Atp6v1g3 and Atp6v1e1 and Atp6v1c1 and Atp6v1b1 and Atp6v1a and Atp6v1h) or (Atp6v1d and Atp6v1h and Atp6v1f and Atp6v1g3 and Atp6v1e1 and Atp6v1c2 and Atp6v1b1 and Atp6v1a) or (Atp6v1d and Atp6v1f and Atp6v1h and Atp6v1g3 and Atp6v1e1 and Atp6v1a and Atp6v1c1 and Atp6v1b2) or (Atp6v1d and Atp6v1h and Atp6v1f and Atp6v1g2 and Atp6v1e2 and Atp6v1a and Atp6v1b2 and Atp6v1c1) or (Atp6v1d and Atp6v1f and Atp6v1h and Atp6v1b1 and Atp6v1a and Atp6v1e2 and Atp6v1g1 and Atp6v1c1) or (Atp6v1d and Atp6v1f and Atp6v1h and Atp6v1g3 and Atp6v1e1 and Atp6v1c1 and Atp6v1a and Atp6v1b2) or (Atp6v1d and Atp6v1f and Atp6v1e1 and Atp6v1c2 and Atp6v1g2 and Atp6v1a and Atp6v1h and Atp6v1b2) or (Atp6v1d and Atp6v1f and Atp6v1c1 and Atp6v1g2 and Atp6v1b1 and Atp6v1a and Atp6v1e2 and Atp6v1h) or (Atp6v1d and Atp6v1h and Atp6v1f and Atp6v1g3 and Atp6v1c2 and Atp6v1e2 and Atp6v1a and Atp6v1b2) or (Atp6v1d and Atp6v1f and Atp6v1h and Atp6v1e1 and Atp6v1c2 and Atp6v1b1 and Atp6v1a and Atp6v1g3) or (Atp6v1d and Atp6v1h and Atp6v1f and Atp6v1e1 and Atp6v1c2 and Atp6v1b1 and Atp6v1a and Atp6v1g1) or (Atp6v1d and Atp6v1f and Atp6v1c1 and Atp6v1a and Atp6v1e2 and Atp6v1h and Atp6v1g3 and Atp6v1b2) or (Atp6v1d and Atp6v1f and Atp6v1e1 and Atp6v1a and Atp6v1h and Atp6v1g1 and Atp6v1c1 and Atp6v1b2) or (Atp6v1d and Atp6v1h and Atp6v1f and Atp6v1g2 and Atp6v1e1 and Atp6v1b1 and Atp6v1a and Atp6v1c1) or (Atp6v1d and Atp6v1f and Atp6v1g2 and Atp6v1h and Atp6v1e1 and Atp6v1c2 and Atp6v1b1 and Atp6v1a) or (Atp6v1d and Atp6v1f and Atp6v1c1 and Atp6v1a and Atp6v1e2 and Atp6v1h and Atp6v1g1 and Atp6v1b2) or (Atp6v1d and Atp6v1f and Atp6v1b1 and Atp6v1a and Atp6v1e2 and Atp6v1h and Atp6v1g1 and Atp6v1c1) or (Atp6v1d and Atp6v1f and Atp6v1g2 and Atp6v1e2 and Atp6v1h and Atp6v1c1 and Atp6v1a and Atp6v1b2) or (Atp6v1d and Atp6v1h and Atp6v1f and Atp6v1e1 and Atp6v1c2 and Atp6v1g2 and Atp6v1b1 and Atp6v1a) or (Atp6v1d and Atp6v1h and Atp6v1f and Atp6v1e2 and Atp6v1g3 and Atp6v1c1 and Atp6v1a and Atp6v1b2) or (Atp6v1d and Atp6v1f and Atp6v1e1 and Atp6v1b1 and Atp6v1a and Atp6v1h and Atp6v1g3 and Atp6v1c1) or (Atp6v1d and Atp6v1h and Atp6v1f and Atp6v1c1 and Atp6v1a and Atp6v1e2 and Atp6v1g1 and Atp6v1b2) or (Atp6v1d and Atp6v1f and Atp6v1g2 and Atp6v1e1 and Atp6v1c1 and Atp6v1a and Atp6v1h and Atp6v1b2) or (Atp6v1d and Atp6v1f and Atp6v1g1 and Atp6v1h and Atp6v1e1 and Atp6v1c1 and Atp6v1a and Atp6v1b2) or (Atp6v1d and Atp6v1h and Atp6v1f and Atp6v1e1 and Atp6v1c1 and Atp6v1g2 and Atp6v1b1 and Atp6v1a) or (Atp6v1d and Atp6v1f and Atp6v1g3 and Atp6v1b1 and Atp6v1a and Atp6v1e2 and Atp6v1h and Atp6v1c1) or (Atp6v1d and Atp6v1f and Atp6v1g3 and Atp6v1e1 and Atp6v1c2 and Atp6v1a and Atp6v1h and Atp6v1b2) or (Atp6v1d and Atp6v1f and Atp6v1g2 and Atp6v1a and Atp6v1e2 and Atp6v1h and Atp6v1c1 and Atp6v1b2) or (Atp6v1d and Atp6v1f and Atp6v1g2 and Atp6v1c2 and Atp6v1e2 and Atp6v1h and Atp6v1a and Atp6v1b2) or (Atp6v1d and Atp6v1f and Atp6v1h and Atp6v1c1 and Atp6v1b1 and Atp6v1a and Atp6v1e2 and Atp6v1g1) or (Atp6v1d and Atp6v1h and Atp6v1f and Atp6v1e1 and Atp6v1c2 and Atp6v1a and Atp6v1g3 and Atp6v1b2) or (Atp6v1d and Atp6v1h and Atp6v1f and Atp6v1c2 and Atp6v1g2 and Atp6v1b1 and Atp6v1e2 and Atp6v1a) or (Atp6v1d and Atp6v1f and Atp6v1g2 and Atp6v1e1 and Atp6v1a and Atp6v1h and Atp6v1b2 and Atp6v1c1) or (Atp6v1d and Atp6v1f and Atp6v1g2 and Atp6v1c2 and Atp6v1b1 and Atp6v1a and Atp6v1e2 and Atp6v1h) or (Atp6v1d and Atp6v1f and Atp6v1h and Atp6v1e1 and Atp6v1c2 and Atp6v1a and Atp6v1g1 and Atp6v1b2) or (Atp6v1d and Atp6v1f and Atp6v1c2 and Atp6v1g2 and Atp6v1b1 and Atp6v1a and Atp6v1e2 and Atp6v1h) or (Atp6v1d and Atp6v1h and Atp6v1f and Atp6v1c2 and Atp6v1g2 and Atp6v1e2 and Atp6v1a and Atp6v1b2) or (Atp6v1d and Atp6v1f and Atp6v1b1 and Atp6v1e2 and Atp6v1g3 and Atp6v1h and Atp6v1c1 and Atp6v1a) or (Atp6v1d and Atp6v1f and Atp6v1h and Atp6v1e1 and Atp6v1c2 and Atp6v1g2 and Atp6v1a and Atp6v1b2) or (Atp6v1d and Atp6v1f and Atp6v1g2 and Atp6v1e1 and Atp6v1c2 and Atp6v1b1 and Atp6v1a and Atp6v1h) or (Atp6v1d and Atp6v1h and Atp6v1f and Atp6v1e1 and Atp6v1c1 and Atp6v1g2 and Atp6v1a and Atp6v1b2) or (Atp6v1d and Atp6v1f and Atp6v1h and Atp6v1a and Atp6v1e2 and Atp6v1g1 and Atp6v1c1 and Atp6v1b2) or (Atp6v1d and Atp6v1f and Atp6v1g2 and Atp6v1e2 and Atp6v1h and Atp6v1c1 and Atp6v1a and Atp6v1b2) or (Atp6v1d and Atp6v1f and Atp6v1g2 and Atp6v1b1 and Atp6v1e2 and Atp6v1h and Atp6v1a and Atp6v1c1) or (Atp6v1d and Atp6v1f and Atp6v1g2 and Atp6v1b1 and Atp6v1e2 and Atp6v1h and Atp6v1c1 and Atp6v1a) or (Atp6v1d and Atp6v1f and Atp6v1c1 and Atp6v1b1 and Atp6v1a and Atp6v1e2 and Atp6v1h and Atp6v1g3) or (Atp6v1d and Atp6v1f and Atp6v1g2 and Atp6v1e1 and Atp6v1c2 and Atp6v1a and Atp6v1h and Atp6v1b2) or (Atp6v1d and Atp6v1f and Atp6v1h and Atp6v1c1 and Atp6v1a and Atp6v1e2 and Atp6v1g1 and Atp6v1b2) or (Atp6v1d and Atp6v1f and Atp6v1g3 and Atp6v1c2 and Atp6v1e2 and Atp6v1h and Atp6v1a and Atp6v1b2) or (Atp6v1d and Atp6v1f and Atp6v1c1 and Atp6v1b1 and Atp6v1a and Atp6v1e2 and Atp6v1h and Atp6v1g1) or (Atp6v1d and Atp6v1f and Atp6v1e1 and Atp6v1c1 and Atp6v1b1 and Atp6v1a and Atp6v1h and Atp6v1g1) or (Atp6v1d and Atp6v1h and Atp6v1f and Atp6v1g2 and Atp6v1e1 and Atp6v1c2 and Atp6v1b1 and Atp6v1a) or (Atp6v1d and Atp6v1f and Atp6v1c2 and Atp6v1b1 and Atp6v1a and Atp6v1e2 and Atp6v1h and Atp6v1g1) or (Atp6v1d and Atp6v1f and Atp6v1g3 and Atp6v1e1 and Atp6v1c2 and Atp6v1b1 and Atp6v1a and Atp6v1h) or (Atp6v1d and Atp6v1f and Atp6v1g2 and Atp6v1b1 and Atp6v1e1 and Atp6v1a and Atp6v1h and Atp6v1c1) or (Atp6v1d and Atp6v1h and Atp6v1f and Atp6v1e1 and Atp6v1g2 and Atp6v1a and Atp6v1c1 and Atp6v1b2) or (Atp6v1d and Atp6v1h and Atp6v1f and Atp6v1b1 and Atp6v1e2 and Atp6v1g3 and Atp6v1a and Atp6v1c1) or (Atp6v1d and Atp6v1f and Atp6v1g2 and Atp6v1a and Atp6v1e2 and Atp6v1h and Atp6v1c1 and Atp6v1b2) or (Atp6v1d and Atp6v1h and Atp6v1f and Atp6v1c2 and Atp6v1b1 and Atp6v1e2 and Atp6v1g3 and Atp6v1a) or (Atp6v1d and Atp6v1h and Atp6v1f and Atp6v1g3 and Atp6v1b1 and Atp6v1e2 and Atp6v1a and Atp6v1c1) or (Atp6v1d and Atp6v1f and Atp6v1a and Atp6v1e2 and Atp6v1h and Atp6v1g3 and Atp6v1c1 and Atp6v1b2) or (Atp6v1d and Atp6v1f and Atp6v1g2 and Atp6v1c1 and Atp6v1b1 and Atp6v1a and Atp6v1e2 and Atp6v1h) or (Atp6v1d and Atp6v1h and Atp6v1f and Atp6v1e1 and Atp6v1c2 and Atp6v1b1 and Atp6v1a and Atp6v1g3) or (Atp6v1d and Atp6v1h and Atp6v1f and Atp6v1e1 and Atp6v1b1 and Atp6v1a and Atp6v1g1 and Atp6v1c1) or (Atp6v1d and Atp6v1h and Atp6v1f and Atp6v1e1 and Atp6v1a and Atp6v1g3 and Atp6v1c1 and Atp6v1b2) or (Atp6v1d and Atp6v1f and Atp6v1h and Atp6v1e1 and Atp6v1c2 and Atp6v1b1 and Atp6v1a and Atp6v1g1) or (Atp6v1d and Atp6v1f and Atp6v1b1 and Atp6v1a and Atp6v1e2 and Atp6v1h and Atp6v1g3 and Atp6v1c1) or (Atp6v1d and Atp6v1f and Atp6v1c2 and Atp6v1b1 and Atp6v1a and Atp6v1e2 and Atp6v1h and Atp6v1g3) or (Atp6v1d and Atp6v1h and Atp6v1f and Atp6v1g3 and Atp6v1e1 and Atp6v1c1 and Atp6v1b1 and Atp6v1a) or (Atp6v1d and Atp6v1f and Atp6v1g2 and Atp6v1b1 and Atp6v1e1 and Atp6v1c1 and Atp6v1a and Atp6v1h) or (Atp6v1d and Atp6v1h and Atp6v1f and Atp6v1g2 and Atp6v1e1 and Atp6v1c2 and Atp6v1a and Atp6v1b2) or (Atp6v1d and Atp6v1f and Atp6v1b1 and Atp6v1g3 and Atp6v1h and Atp6v1e1 and Atp6v1c1 and Atp6v1a)) | -
BiGGRxn76 | hyaluronan [cytosol] <=> hyaluronan [lysosome] | several | - | Hyal2 or Hyal1 or Hyal3 or Hyal4 or Cemip2 or LOC100759710 or LOC100759996 or LOC100760289 or Cemip or LOC100764094 or LOC100767253 or LOC103158809 | -
choline phosphate intracellular transport | choline phosphate c5h13no4p [cytosol] <=> choline phosphate c5h13no4p [lysosome] | several | - | - | -
CoA transport in lysosome via diffusion | CoA [cytosol] <=> CoA [lysosome] | several | - | - | -
chondroitin sulfate A transport, extracellular to lysosome | chondroitin sulfate a (galnac4s-glca) proteoglycan [extracellular space] => chondroitin sulfate a (galnac4s-glca) proteoglycan [lysosome] | several | - | - | -
chondroitin sulfate B transport, extracellular to lysosome | chondroitin sulfate b / dermatan sulfate (idoa2s-galnac4s) proteoglycan [extracellular space] => chondroitin sulfate b / dermatan sulfate (idoa2s-galnac4s) proteoglycan [lysosome] | several | - | - | -
chondroitin sulfate C transport, extracellular to lysosome | chondroitin sulfate c (galnac6s-glca) proteoglycan [extracellular space] => chondroitin sulfate c (galnac6s-glca) proteoglycan [lysosome] | several | - | - | -
chondroitin sulfate D transport, extracellular to lysosome | chondroitin sulfate d (glcnac6s-glca2s) proteoglycan [extracellular space] => chondroitin sulfate d (glcnac6s-glca2s) proteoglycan [lysosome] | several | - | - | -
chondroitin sulfate E transport, extracellular to lysosome | chondroitin sulfate e (galnac4,6dis-glca) proteoglycan [extracellular space] => chondroitin sulfate e (galnac4,6dis-glca) proteoglycan [lysosome] | several | - | - | -
dihydrofolate reversible lysosomal transport | 7,8-dihydrofolate [cytosol] <=> 7,8-dihydrofolate [lysosome] | several | - | - | -
digalside hs intracellular transport | digalactosylceramide [cytosol] <=> digalactosylceramide [lysosome] | several | - | - | -
L-fucose efflux from lysosome | l-fucose [lysosome] => l-fucose [cytosol] | several | - | - | -
galactose efflux from lysosome | d-galactose [lysosome] => d-galactose [cytosol] | several | - | - | -
globoside intracellular transport | globoside [cytosol] <=> globoside [lysosome] | several | - | - | -
glucose efflux from lysosome | d-glucose [lysosome] => d-glucose [cytosol] | several | - | - | -
glucuronate transport, lysososme | H+ [cytosol] + d-glucuronate [cytosol] <=> H+ [lysosome] + d-glucuronate [lysosome] | several | - | Slc17a5 | -
Glutamate transport, lysosomal | l-glutamate(1-) [lysosome] => l-glutamate(1-) [cytosol] | several | - | - | -
Ganglioside Gm1 Endocytosis | ganglioside gm1 [extracellular space] => ganglioside gm1 [lysosome] | several | - | - | -
guanosine facilated transport from lysosome | guanosine [lysosome] <=> guanosine [cytosol] | several | - | Slc29a3 | -
H2O transport, lysosomal | h2o [cytosol] <=> h2o [lysosome] | several | - | - | -
heparan sulfate transport, extracellular to lysosome | heparan sulfate proteoglycan [extracellular space] => heparan sulfate proteoglycan [lysosome] | several | - | - | -
iduronate transport into lysososme | H+ [cytosol] + l-iduronate [cytosol] <=> H+ [lysosome] + l-iduronate [lysosome] | several | - | Slc17a5 | -
keratan sulfate II (core 2) transport, extracellular to lysosome | keratan sulfate ii (core 2-linked) [extracellular space] => keratan sulfate ii (core 2-linked) [lysosome] | several | - | - | -
keratan sulfate II (core 4) transport, extracellular to lysosome | keratan sulfate ii (core 4-linked) [extracellular space] => keratan sulfate ii (core 4-linked) [lysosome] | several | - | - | -
keratan sulfate I transport, extracellular to lysosome | keratan sulfate i [extracellular space] => keratan sulfate i [lysosome] | several | - | - | -
lactose transport from cytosol to lysosome (via autophagocytosis) | lactose [cytosol] => lactose [lysosome] | several | - | - | -
mannose efflux from lysosome | d-mannose [lysosome] => d-mannose [cytosol] | several | - | - | -
n2m2nmasn transport, extracellular to lysosome | n-acetyl-beta-d-glucosaminyl-1,2-alpha-d-mannosyl-1,3-(n-acetyl-beta-d-glucosaminyl-1,2-alpha-d-mannosyl-1,6)-(n-acetyl-beta-d-glucosaminyl-1,4)-beta-d-mannosyl-1,4-n-acetyl-beta-d-glucosaminyl-r [extracellular space] => n-acetyl-beta-d-glucosaminyl-1,2-alpha-d-mannosyl-1,3-(n-acetyl-beta-d-glucosaminyl-1,2-alpha-d-mannosyl-1,6)-(n-acetyl-beta-d-glucosaminyl-1,4)-beta-d-mannosyl-1,4-n-acetyl-beta-d-glucosaminyl-r [lysosome] | several | - | - | -
fatty acid intracellular transport | rtotal c [cytosol] <=> rtotal c [lysosome] | several | - | - | -
s2l2fn2m2masn transport, extracellular to lysosome | pa6 [extracellular space] => pa6 [lysosome] | several | - | - | -
Sulfate transport (lysosome) | sulfate [lysosome] <=> sulfate [cytosol] | several | - | - | -
sphingosine intracellular transport | sphingosine cytosol [cytosol] <=> sphingosine cytosol [lysosome] | several | - | - | -
sphingomyelin intracellular transport | sphingomyelin betaine [cytosol] <=> sphingomyelin betaine [lysosome] | several | - | - | -
SameRxns112 | amp c10h12n5o7p [lysosome] <=> amp c10h12n5o7p [cytosol] | several | - | - | -
SameRxns113 | deoxyguanosine [lysosome] <=> deoxyguanosine [cytosol] | several | - | - | -
SameRxns114 | DGMP [lysosome] <=> dgmp c10h12n5o7p [cytosol] | several | - | - | -
SameRxns115 | gmp c10h12n5o8p [lysosome] <=> gmp c10h12n5o8p [cytosol] | several | - | - | -
SameRxns116 | 2-deoxyadenosine [lysosome] <=> deoxyadenosine [cytosol] | several | - | - | -
SameRxns119 | ump c9h11n2o9p [lysosome] <=> ump c9h11n2o9p [cytosol] | several | - | - | -
SameRxns120 | 2'-deoxycytidine [lysosome] <=> deoxycytidine [cytosol] | several | - | - | -
SameRxns121 | dtmp c10h13n2o8p [lysosome] <=> dtmp c10h13n2o8p [cytosol] | several | - | - | -
5,6,7,8-Tetrahydrofolate transport, diffusion, lysosomal | 5,6,7,8-tetrahydrofolate [cytosol] <=> 5,6,7,8-tetrahydrofolate [lysosome] | several | - | - | -
thymidine facilated transport from lysosome | thymidine c10h14n2o5 [lysosome] <=> thymidine c10h14n2o5 [cytosol] | several | - | Slc29a3 | -
Uridine facilated transport from lysosome | uridine [lysosome] <=> uridine [cytosol] | several | - | Slc29a3 | -
cholesterol vesicular transport | chsterol c [lysosome] <=> chsterol c [cytosol] | several | - | - | -
Facilitated diffusion | phosphate [lysosome] => phosphate [cytosol] | several | - | - | -
Xylose efflux from lysosome | aldehydo-d-xylose [lysosome] => aldehydo-d-xylose [cytosol] | several | - | - | -
dCMP transport to lysosol | dcmp c9h12n3o7p [cytosol] <=> DCMP [lysosome] | several | - | - | -
Transport of Dephospho Coenzyme A via Diffusion, Lysosomal | dephospho coenzyme a [lysosome] <=> dephospho-coa [cytosol] | several | - | - | -
HMR_8491 | damp c10h12n5o6p [cytosol] <=> damp(2-) [lysosome] | several | - | - | -
Transport of Gd1B | gd1b [cytosol] <=> gd1b [lysosome] | several | - | - | -
Adenosine 3', 5'-Bisphosphate Lysosome Transport | adenosine 3',5'-bismonophosphate [lysosome] => adenosine 3',5'-bismonophosphate [cytosol] | several | - | - | -

Subsystem: TRANSPORT, LYSOSOMAL